Pentose phosphate pathway in Parcubacteria group bacterium GW2011_GWC1_45_9
Subsystem of 1618916.0 (lanl/friendlyNets), a genome-scale metabolic model of Parcubacteria group bacterium GW2011_GWC1_45_9. It holds 6 reactions and 6 genes.
The model file names no subsystems; reactions are grouped by the subsystem or pathway that their identifiers have in BiGG, VMH, KEGG or MetaCyc, so a group may be only a fragment of its pathway.

1. ATP:(R)-glycerate 2-phosphotransferase, EC 2.7.1.-, 2.7.1.165, 2.7.1.31
   Glycerate + ATP => ADP + H+ + 2-Phospho-D-glycerate  (cytosol)
   Genes: MBI4127469.1

2. 6-Phospho-D-gluconate:NADP+ 2-oxidoreductase (decarboxylating), EC 1.1.1.351, 1.1.1.44
   NADP + 6-Phospho-D-gluconate => NADPH + CO2 + D-Ribulose5-phosphate  (cytosol)
   Genes: MBI4127463.1

3. D-ribose-5-phosphate aldose-ketose-isomerase, EC 5.3.1.6
   ribose-5-phosphate <=> D-Ribulose5-phosphate  (cytosol)
   Genes: MBI4127769.1

4. D-Ribulose-5-phosphate 3-epimerase, EC 5.1.3.1
   D-Ribulose5-phosphate <=> D-Xylulose5-phosphate  (cytosol)
   Genes: MBI4127770.1

5. Sedoheptulose-7-phosphate:D-glyceraldehyde-3-phosphate glycolaldehyde transferase, EC 2.2.1.1
   Sedoheptulose7-phosphate + Glyceraldehyde3-phosphate <=> ribose-5-phosphate + D-Xylulose5-phosphate  (cytosol)
   Genes: MBI4127765.1 or MBI4127766.1

6. D-Ribose 1,5-phosphomutase, EC 5.4.2.2, 5.4.2.7
   ribose-5-phosphate => Ribose 1-phosphate  (cytosol)

Genes: MBI4127769.1, MBI4127770.1, MBI4127469.1, MBI4127463.1, MBI4127765.1, MBI4127766.1